One subsystem of Saccharomyces_cerevisiae_(baker's_yeast)_SEED_model (yw595/SEED), a genome-scale metabolic model of Saccharomyces cerevisiae: 21 reactions and 15 genes.
The model file names no subsystems; reactions are grouped by the subsystem or pathway that their identifiers have in BiGG, VMH, KEGG or MetaCyc, so a group may be only a fragment of its pathway.

1. L-1-Pyrroline-5-carboxylate:NAD+ oxidoreductase, EC 1.5.1.12
   2 H2O + NAD + 1-Pyrroline-5-carboxylate <=> NADH + L-Glutamate + H+  (cytosol)
   Genes: unknown gene

2. L-Aspartate:2-oxoglutarate aminotransferase, EC 2.6.1.1
   2-Oxoglutarate + L-Aspartate <=> L-Glutamate + Oxaloacetate  (cytosol)
   Genes: AAT2 [YLR027C]

3. L-Aspartate:2-oxoglutarate aminotransferase, EC 2.6.1.1
   2-Oxoglutarate + L-Aspartate <=> L-Glutamate + Oxaloacetate  (cytosol)
   Genes: AAT2 [YLR027C]

4. L-Aspartate:2-oxoglutarate aminotransferase, EC 2.6.1.1
   2-Oxoglutarate + L-Aspartate <=> L-Glutamate + Oxaloacetate  (cytosol)
   Genes: AAT2 [YLR027C]

5. L-Alanine:2-oxoglutarate aminotransferase, EC 2.6.1.2
   2-Oxoglutarate + L-Alanine <=> Pyruvate + L-Glutamate  (cytosol)
   Genes: ALT1 [YLR089C]

6. L-Alanine:2-oxoglutarate aminotransferase, EC 2.6.1.2
   2-Oxoglutarate + L-Alanine <=> Pyruvate + L-Glutamate  (cytosol)
   Genes: ALT1 [YLR089C]

7. L-Alanine:glyoxylate aminotransferase, EC 2.6.1.44
   L-Alanine + Glyoxalate <=> Pyruvate + Glycine  (cytosol)
   Genes: AGX1 [YFL030W]

8. L-glutamate:NAD+ oxidoreductase (transaminating), EC 1.4.1.14
   NAD + 2 L-Glutamate <=> NADH + 2-Oxoglutarate + L-Glutamine + H+  (cytosol)
   Genes: GLT1 [YDL171C]

9. L-Glutamate:NADP+ oxidoreductase (deaminating), EC 1.4.1.4
   H2O + NADP + L-Glutamate <=> NADPH + NH3 + 2-Oxoglutarate + H+  (cytosol)
   Genes: YAL062WorYOR375C

10. L-Glutamate:NAD+ oxidoreductase (deaminating), EC 1.4.1.2
   H2O + NAD + L-Glutamate <=> NADH + NH3 + 2-Oxoglutarate + H+  (cytosol)
   Genes: GDH2 [YDL215C]

11. 4-Aminobutanoate:2-oxoglutarate aminotransferase, EC 2.6.1.19
   2-Oxoglutarate + GABA <=> L-Glutamate + 4-Oxobutanoate  (cytosol)
   Genes: UGA1 [YGR019W]

12. L-Glutamate 1-carboxy-lyase, EC 4.1.1.19
   L-Glutamate + H+ => CO2 + GABA  (cytosol)
   Genes: GAD1 [YMR250W]

13. L-Glutamate:ammonia ligase (ADP-forming), EC 6.3.1.2
   ATP + NH3 + L-Glutamate => ADP + Phosphate + L-Glutamine + H+  (cytosol)
   Genes: GLN1 [YPR035W]

14. L-aspartate:L-glutamine amido-ligase (AMP-forming), EC 6.3.5.4
   H2O + ATP + L-Aspartate + L-Glutamine => PPi + AMP + L-Glutamate + L-Asparagine  (cytosol)
   Genes: YGR124WorYPR145WorYML096W

15. L-Glutamine:D-fructose-6-phosphate aminotransferase (hexose, EC 2.6.1.16
   L-Glutamine + D-fructose-6-phosphate <=> L-Glutamate + D-Glucosamine phosphate  (cytosol)
   Genes: YKL104CorYMR084WorYMR085W

16. L-Asparagine amidohydrolase, EC 3.5.1.38
   H2O + L-Asparagine => NH3 + L-Aspartate  (cytosol)
   Genes: YLR160CorYLR158CorYLR157CorYLR155C

17. L-Citrulline:L-aspartate ligase (AMP-forming), EC 6.3.4.5
   ATP + L-Aspartate + Citrulline <=> PPi + AMP + L-Argininosuccinate  (cytosol)
   Genes: ARG1 [YOL058W]

18. N-(L-Argininosuccinate) arginie-lyase, EC 4.3.2.1
   L-Argininosuccinate <=> L-Arginine + Fumarate  (cytosol)
   Genes: ARG4 [YHR018C]

19. L-Asparagine amidohydrolase, EC 3.5.1.38
   H2O + L-Asparagine => NH3 + L-Aspartate  (cytosol)
   Genes: YLR160CorYLR158CorYLR157CorYLR155C

20. L-Glutamine amidohydrolase, EC 3.5.1.38
   H2O + L-Glutamine => NH3 + L-Glutamate  (cytosol)
   Genes: unknown gene

21. Succinate-semialdehyde:NADP+ oxidoreductase, EC 1.2.1.16, 1.2.1.79
   H2O + NADP + 4-Oxobutanoate <=> NADPH + Succinate + 2 H+  (cytosol)
   Genes: UGA2 [YBR006W]

Genes: AAT2, YGR124WorYPR145WorYML096W, ALT1, ARG1, ARG4, YLR160CorYLR158CorYLR157CorYLR155C, UGA2, GLT1, YAL062WorYOR375C, GDH2, GAD1, UGA1, GLN1, YKL104CorYMR084WorYMR085W, AGX1

Subsystem: Alanine, aspartate and glutamate metabolism